One subsystem of KBase model GCF_000063585.1, a genome-scale metabolic model of Clostridium botulinum A str. ATCC 3502: 4 reactions and 3 genes.
The model file names no subsystems; reactions are grouped by the subsystem or pathway that their identifiers have in BiGG, VMH, KEGG or MetaCyc, so a group may be only a fragment of its pathway.

1. L-lactate reversible transport via proton symport
   H+ [extracellular space] + L-Lactate [extracellular space] <-> H+ [cytosol] + L-Lactate [cytosol]
   Genes: CBO_RS05155 [CBO1005]

2. L-lysine reversible transport via proton symport
   L-Lysine [extracellular space] + H+ [extracellular space] <-> L-Lysine [cytosol] + H+ [cytosol]
   Genes: CBO_RS01425 [CBO0250]

3. phosphate transport in/out via three Na+ symporter, EC 2.A.58.-.-
   Phosphate [extracellular space] + 3 Na+ [extracellular space] <-> Phosphate [cytosol] + 3 Na+ [cytosol]
   Genes: CBO_RS17040 [CBO3444]

4. calcium transport in/out via proton antiporter, EC 2.A.19.-.-
   Ca2+ [extracellular space] + H+ [cytosol] -> Ca2+ [cytosol] + H+ [extracellular space]

Subsystem: Transport, extracellular